Riboflavin metabolism in Campylobacter hyointestinalis subsp lawsonii LMG 15993
Subsystem of EMBL GEMs Campylobacter hyointestinalis subsp lawsonii LMG 15993, a genome-scale metabolic model of Campylobacter hyointestinalis subsp lawsonii LMG 15993. It holds 3 reactions and 3 genes.
The model file names no subsystems; reactions are grouped by the subsystem or pathway that their identifiers have in BiGG, VMH, KEGG or MetaCyc, so a group may be only a fragment of its pathway.

- FMN + H2O → Phosphate + Riboflavin in the cytosol. ACP1 FMN (EC 3.1.3.2), encoded by WP_063997654.1.
- GTP + 3 H2O → Formate + 2 H+ + Diphosphate + 2 5 Diamino 6 hydroxy 4 5 phosphoribosylamino pyrimidine in the cytosol. GTP cyclohydrolase II, encoded by WP_063998949.1.
- H+ + H2O + 2 5 Diamino 6 hydroxy 4 5 phosphoribosylamino pyrimidine → 5-Amino-6-(5'-phosphoribosylamino)uracil + Ammonium in the cytosol. Diaminohydroxyphosphoribosylaminopyrimidine deaminase, encoded by WP_063998757.1.